Organism: Escherichia coli (strain ATCC 8739 / DSM 1576 / Crooks)
Category: Metabolite Pathway / Metabolic

Summary
Phospholipids are membrane components in E. coli. The major phospholipids of E. coli are phosphatidylethanolamine, phosphatidylglycerol, and cardiolipin. All phospholipids contain sn-glycerol-3-phosphate esterified with fatty acids at the sn-1 and sn-2 positions. The reaction starts from a glycerone phosphate (dihydroxyacetone phosphate) produced in glycolysis. The glycerone phosphate is transformed into an sn-glycerol 3-phosphate (glycerol 3 phosphate) by NADPH-driven glycerol-3-phosphate dehydrogenase. sn-Glycerol 3-phosphate is transformed to a 1-acyl-sn-glycerol 3-phosphate (lysophosphatidic acid). This can be achieved by an sn-glycerol-3-phosphate acyltransferase that interacts either with a long-chain acyl-CoA or with an acyl-[acp]. The 1-acyl-sn-glycerol 3-phosphate is transformed into a 1,2-diacyl-sn-glycerol 3-phosphate (phosphatidic acid) through a 1-acylglycerol-3-phosphate O-acyltransferase. This compound is then converted into a CPD-diacylglycerol through a CTP phosphatidate cytididyltransferase. CPD-diacylglycerol can be transformed either into an L-1-phosphatidylserine or an L-1-phosphatidylglycerol-phosphate through a phosphatidylserine synthase or a phosphatidylglycerophosphate synthase, respectively. The L-1-phosphatidylserine transforms into L-1-phosphatidylethanolamine through a phosphatidylserine decarboxylase. On the other hand, L-1-phosphatidylglycerol-phosphate gets transformed into an L-1-phosphatidyl-glycerol through a phosphatidylglycerophosphatase. These 2 products combine to produce a cardiolipin and an ethanolamine. The L-1 phosphatidyl-glycerol can also interact with cardiolipin synthase resulting in a glycerol and a cardiolipin.

References
PMID 8041620, PMID 9278503, PMID 16738553, PMID 10074094, PMID 6251087, PMID 6997313, PMID 1557036, PMID 2995358, PMID 2002065, PMID 9205837, PMID 3042771, PMID 7610040, PMID 3003065, PMID 8195097, PMID 9097040, PMID 2846511, PMID 8940025

Pathway: Phospholipid Biosynthesis CL(14:0/12:0/14:0/12:0) (SMP0576726)